One subsystem of EMBL GEMs Comamonas terrigena NBRC 13299, a genome-scale metabolic model of Comamonas terrigena NBRC 13299: 111 reactions and 39 genes.
The model file names no subsystems; reactions are grouped by the subsystem or pathway that their identifiers have in BiGG, VMH, KEGG or MetaCyc, so a group may be only a fragment of its pathway.

1. 3-oxoacyl-[acyl-carrier-protein] reductase (n-C4:0), EC 1.1.1.100
   Acetoacetyl-ACP + H+ + NADPH ⇌ (3R)-3-Hydroxyacyl-[acyl-carrier protein] + NADP+  (cytosol)
   Genes: CT3_RS11755 [WP_066532637_1] or CT3_RS12975 [WP_066533163_1] or phbB [WP_066534281_1] or CT3_RS08710 [WP_066534871_1] or fabG [WP_066537156_1] or CT3_RS02790 [WP_066540093_1]

2. 3-hydroxyacyl-[acyl-carrier-protein] dehydratase (n-C4:0), EC 4.2.1.58
   (3R)-3-Hydroxyacyl-[acyl-carrier protein] → But-2-enoyl-[acyl-carrier protein] + H2O  (cytosol)
   Genes: fabZ [WP_003053425_1] or fabA [WP_066540995_1]

3. Enoyl-[acyl-carrier-protein] reductase (NADH) (n-C4:0), EC 2.3.1.-
   But-2-enoyl-[acyl-carrier protein] + H+ + NADH → Butyryl-ACP (n-C4:0ACP) + NAD+  (cytosol)
   Genes: CT3_RS09285 [WP_066534583_1] or fabI [WP_066535028_1] or fabI [WP_066541127_1]

4. 3-oxoacyl-[acyl-carrier-protein] synthase (n-C6:0), EC 2.3.1.86
   Butyryl-ACP (n-C4:0ACP) + H+ + Malonyl-[acyl-carrier protein] → 3-Oxohexanoyl-[acyl-carrier protein] + Acyl carrier protein + CO2  (cytosol)
   Genes: fabF [WP_066537146_1] or CT3_RS17300 [WP_066537162_1] or fabB [WP_066540994_1]

5. 3-oxoacyl-[acyl-carrier-protein] reductase (n-C6:0), EC 2.3.1.86
   3-Oxohexanoyl-[acyl-carrier protein] + H+ + NADPH ⇌ (R)-3-Hydroxyhexanoyl-[acyl-carrier protein] + NADP+  (cytosol)
   Genes: CT3_RS11755 [WP_066532637_1] or CT3_RS12975 [WP_066533163_1] or phbB [WP_066534281_1] or CT3_RS08710 [WP_066534871_1] or fabG [WP_066537156_1] or CT3_RS02790 [WP_066540093_1]

6. 3-hydroxyacyl-[acyl-carrier-protein] dehydratase (n-C6:0), EC 4.2.1.59
   (R)-3-Hydroxyhexanoyl-[acyl-carrier protein] → H2O + Trans-Hex-2-enoyl-[acyl-carrier protein]  (cytosol)
   Genes: fabZ [WP_003053425_1] or fabA [WP_066540995_1]

7. Enoyl-[acyl-carrier-protein] reductase (NADH) (n-C6:0), EC 2.3.1.-
   H+ + NADH + Trans-Hex-2-enoyl-[acyl-carrier protein] → Hexanoyl-ACP (n-C6:0ACP) + NAD+  (cytosol)
   Genes: CT3_RS09285 [WP_066534583_1] or fabI [WP_066535028_1] or fabI [WP_066541127_1]

8. 3-oxoacyl-[acyl-carrier-protein] synthase (n-C8:0), EC 2.3.1.86
   H+ + Hexanoyl-ACP (n-C6:0ACP) + Malonyl-[acyl-carrier protein] → 3-Oxooctanoyl-[acyl-carrier protein] + Acyl carrier protein + CO2  (cytosol)
   Genes: fabF [WP_066537146_1] or CT3_RS17300 [WP_066537162_1] or fabB [WP_066540994_1]

9. 3-oxoacyl-[acyl-carrier-protein] reductase (n-C8:0), EC 2.3.1.86
   3-Oxooctanoyl-[acyl-carrier protein] + H+ + NADPH ⇌ (R)-3-Hydroxyoctanoyl-[acyl-carrier protein] + NADP+  (cytosol)
   Genes: CT3_RS11755 [WP_066532637_1] or CT3_RS12975 [WP_066533163_1] or phbB [WP_066534281_1] or CT3_RS08710 [WP_066534871_1] or fabG [WP_066537156_1] or CT3_RS02790 [WP_066540093_1]

10. 3-hydroxyacyl-[acyl-carrier-protein] dehydratase (n-C8:0), EC 4.2.1.59
   (R)-3-Hydroxyoctanoyl-[acyl-carrier protein] → H2O + Trans-Oct-2-enoyl-[acyl-carrier protein]  (cytosol)
   Genes: fabZ [WP_003053425_1] or fabA [WP_066540995_1]

11. Enoyl-[acyl-carrier-protein] reductase (NADH) (n-C8:0), EC 2.3.1.-
   H+ + NADH + Trans-Oct-2-enoyl-[acyl-carrier protein] → NAD+ + Octanoyl-ACP (n-C8:0ACP)  (cytosol)
   Genes: CT3_RS09285 [WP_066534583_1] or fabI [WP_066535028_1] or fabI [WP_066541127_1]

12. 3-oxoacyl-[acyl-carrier-protein] synthase (n-C10:0), EC 2.3.1.86
   H+ + Malonyl-[acyl-carrier protein] + Octanoyl-ACP (n-C8:0ACP) → 3-Oxodecanoyl-[acyl-carrier protein] + Acyl carrier protein + CO2  (cytosol)
   Genes: fabF [WP_066537146_1] or CT3_RS17300 [WP_066537162_1] or fabB [WP_066540994_1]

13. 3-oxoacyl-[acyl-carrier-protein] reductase (n-C10:0), EC 2.3.1.86
   3-Oxodecanoyl-[acyl-carrier protein] + H+ + NADPH ⇌ (R)-3-Hydroxydecanoyl-[acyl-carrier protein] + NADP+  (cytosol)
   Genes: CT3_RS11755 [WP_066532637_1] or CT3_RS12975 [WP_066533163_1] or phbB [WP_066534281_1] or CT3_RS08710 [WP_066534871_1] or fabG [WP_066537156_1] or CT3_RS02790 [WP_066540093_1]

14. 3-hydroxyacyl-[acyl-carrier-protein] dehydratase (n-C10:0), EC 4.2.1.59
   (R)-3-Hydroxydecanoyl-[acyl-carrier protein] → H2O + Trans-Dec-2-enoyl-[acyl-carrier protein]  (cytosol)
   Genes: fabZ [WP_003053425_1] or fabA [WP_066540995_1]

15. Enoyl-[acyl-carrier-protein] reductase (NADH) (n-C10:0), EC 2.3.1.-
   H+ + NADH + Trans-Dec-2-enoyl-[acyl-carrier protein] → Decanoyl-ACP (n-C10:0ACP) + NAD+  (cytosol)
   Genes: CT3_RS09285 [WP_066534583_1] or fabI [WP_066535028_1] or fabI [WP_066541127_1]

16. 3-oxoacyl-[acyl-carrier-protein] synthase (n-C12:0), EC 2.3.1.86
   Decanoyl-ACP (n-C10:0ACP) + H+ + Malonyl-[acyl-carrier protein] → 3-Oxododecanoyl-[acyl-carrier protein] + Acyl carrier protein + CO2  (cytosol)
   Genes: fabF [WP_066537146_1] or CT3_RS17300 [WP_066537162_1] or fabB [WP_066540994_1]

17. 3-oxoacyl-[acyl-carrier-protein] reductase (n-C12:0), EC 2.3.1.86
   3-Oxododecanoyl-[acyl-carrier protein] + H+ + NADPH ⇌ (R)-3-Hydroxydodecanoyl-[acyl-carrier protein] + NADP+  (cytosol)
   Genes: CT3_RS11755 [WP_066532637_1] or CT3_RS12975 [WP_066533163_1] or phbB [WP_066534281_1] or CT3_RS08710 [WP_066534871_1] or fabG [WP_066537156_1] or CT3_RS02790 [WP_066540093_1]

18. 3-hydroxyacyl-[acyl-carrier-protein] dehydratase (n-C12:0), EC 4.2.1.59
   (R)-3-Hydroxydodecanoyl-[acyl-carrier protein] → H2O + Trans-Dodec-2-enoyl-[acyl-carrier protein]  (cytosol)
   Genes: fabZ [WP_003053425_1] or fabA [WP_066540995_1]

19. Enoyl-[acyl-carrier-protein] reductase (NADH) (n-C12:0), EC 2.3.1.-
   H+ + NADH + Trans-Dodec-2-enoyl-[acyl-carrier protein] → Dodecanoyl-ACP (n-C12:0ACP) + NAD+  (cytosol)
   Genes: CT3_RS09285 [WP_066534583_1] or fabI [WP_066535028_1] or fabI [WP_066541127_1]

20. 3-oxoacyl-[acyl-carrier-protein] synthase (n-C14:0), EC 2.3.1.86
   Dodecanoyl-ACP (n-C12:0ACP) + H+ + Malonyl-[acyl-carrier protein] → 3-Oxotetradecanoyl-[acyl-carrier protein] + Acyl carrier protein + CO2  (cytosol)
   Genes: fabF [WP_066537146_1] or CT3_RS17300 [WP_066537162_1] or fabB [WP_066540994_1]

21. 3-oxoacyl-[acyl-carrier-protein] reductase (n-C14:0), EC 2.3.1.86
   3-Oxotetradecanoyl-[acyl-carrier protein] + H+ + NADPH ⇌ (R)-3-Hydroxytetradecanoyl-[acyl-carrier protein] + NADP+  (cytosol)
   Genes: CT3_RS11755 [WP_066532637_1] or CT3_RS12975 [WP_066533163_1] or phbB [WP_066534281_1] or CT3_RS08710 [WP_066534871_1] or fabG [WP_066537156_1] or CT3_RS02790 [WP_066540093_1]

22. 3-hydroxyacyl-[acyl-carrier-protein] dehydratase (n-C14:0), EC 4.2.1.59
   (R)-3-Hydroxytetradecanoyl-[acyl-carrier protein] → H2O + Trans-Tetradec-2-enoyl-[acyl-carrier protein]  (cytosol)
   Genes: fabZ [WP_003053425_1] or fabA [WP_066540995_1]

23. Enoyl-[acyl-carrier-protein] reductase (NADH) (n-C14:0), EC 2.3.1.-
   H+ + NADH + Trans-Tetradec-2-enoyl-[acyl-carrier protein] → Myristoyl-ACP (n-C14:0ACP) + NAD+  (cytosol)
   Genes: CT3_RS09285 [WP_066534583_1] or fabI [WP_066535028_1] or fabI [WP_066541127_1]

24. 3-oxoacyl-[acyl-carrier-protein] synthase (n-C16:0), EC 2.3.1.86
   H+ + Malonyl-[acyl-carrier protein] + Myristoyl-ACP (n-C14:0ACP) → 3-Oxohexadecanoyl-[acyl-carrier protein] + Acyl carrier protein + CO2  (cytosol)
   Genes: fabF [WP_066537146_1] or CT3_RS17300 [WP_066537162_1] or fabB [WP_066540994_1]

25. 3-oxoacyl-[acyl-carrier-protein] reductase (n-C16:0), EC 2.3.1.86
   3-Oxohexadecanoyl-[acyl-carrier protein] + H+ + NADPH ⇌ R-3-hydroxypalmitoyl-[acyl-carrier protein] + NADP+  (cytosol)
   Genes: CT3_RS11755 [WP_066532637_1] or CT3_RS12975 [WP_066533163_1] or phbB [WP_066534281_1] or CT3_RS08710 [WP_066534871_1] or fabG [WP_066537156_1] or CT3_RS02790 [WP_066540093_1]

26. 3-hydroxyacyl-[acyl-carrier-protein] dehydratase (n-C16:0), EC 4.2.1.59
   R-3-hydroxypalmitoyl-[acyl-carrier protein] → H2O + Trans-Hexadec-2-enoyl-[acyl-carrier protein]  (cytosol)
   Genes: fabZ [WP_003053425_1] or fabA [WP_066540995_1]

27. Enoyl-[acyl-carrier-protein] reductase (NADH) (n-C16:0), EC 1.3.1.9
   H+ + NADH + Trans-Hexadec-2-enoyl-[acyl-carrier protein] → NAD+ + Palmitoyl-ACP (n-C16:0ACP)  (cytosol)
   Genes: CT3_RS09285 [WP_066534583_1] or fabI [WP_066535028_1] or fabI [WP_066541127_1]

28. 3-oxoacyl-[acyl-carrier-protein] synthase (n-C18:0), EC 2.3.1.41
   H+ + Malonyl-[acyl-carrier protein] + Palmitoyl-ACP (n-C16:0ACP) → 3-Oxooctadecanoyl-[acyl-carrier protein] + Acyl carrier protein + CO2  (cytosol)
   Genes: fabF [WP_066537146_1] or CT3_RS17300 [WP_066537162_1] or fabB [WP_066540994_1]

29. 3-oxoacyl-[acyl-carrier-protein] reductase (n-C18:0), EC 1.1.1.100
   3-Oxooctadecanoyl-[acyl-carrier protein] + H+ + NADPH ⇌ (R)-3-Hydroxyoctadecanoyl-[acyl-carrier protein] + NADP+  (cytosol)
   Genes: CT3_RS11755 [WP_066532637_1] or CT3_RS12975 [WP_066533163_1] or phbB [WP_066534281_1] or CT3_RS08710 [WP_066534871_1] or fabG [WP_066537156_1] or CT3_RS02790 [WP_066540093_1]

30. 3-hydroxyacyl-[acyl-carrier-protein] dehydratase (n-C18:0), EC 4.2.1.61
   (R)-3-Hydroxyoctadecanoyl-[acyl-carrier protein] → H2O + Trans-octadec-2-enoyl-[acyl-carrier protein]  (cytosol)
   Genes: fabZ [WP_003053425_1] or fabA [WP_066540995_1]

31. Enoyl-[acyl-carrier-protein] reductase (NADH) (n-C18:0), EC 1.3.1.9
   H+ + NADH + Trans-octadec-2-enoyl-[acyl-carrier protein] → NAD+ + Octadecanoyl-ACP (n-C18:0ACP)  (cytosol)
   Genes: CT3_RS09285 [WP_066534583_1] or fabI [WP_066535028_1] or fabI [WP_066541127_1]

32. Enoyl-[acyl-carrier-protein] reductase (NADPH) (n-C18:0), EC 1.3.1.10
   H+ + NADPH + Trans-octadec-2-enoyl-[acyl-carrier protein] → NADP+ + Octadecanoyl-ACP (n-C18:0ACP)  (cytosol)
   Genes: fabI [WP_066535028_1] or fabI [WP_066541127_1]

33. Acyl-[acyl-carrier-protein] synthetase (n-C14:0), EC 6.2.1.20
   Acyl carrier protein + ATP + Tetradecanoate (n-C14:0) → AMP + Myristoyl-ACP (n-C14:0ACP) + Diphosphate  (cytosol)
   Genes: CT3_RS01865 [WP_066541661_1]

34. Acyl-[acyl-carrier-protein] synthetase  (n-C14:1), EC 6.2.1.20
   Acyl carrier protein + ATP + Tetradecenoate (n-C14:1) → AMP + Diphosphate + Cis-tetradec-7-enoyl-[acyl-carrier protein] (n-C14:1)  (cytosol)
   Genes: CT3_RS01865 [WP_066541661_1]

35. 3-oxoacyl-[acyl-carrier-protein] synthase (n-C16:1), EC 2.3.1.41
   H+ + Malonyl-[acyl-carrier protein] + Cis-tetradec-7-enoyl-[acyl-carrier protein] (n-C14:1) → 3-oxo-cis-palm-9-eoyl-[acyl-carrier protein] + Acyl carrier protein + CO2  (cytosol)
   Genes: fabF [WP_066537146_1] or CT3_RS17300 [WP_066537162_1] or fabB [WP_066540994_1]

36. 3-oxoacyl-[acyl-carrier-protein] reductase (n-C16:1), EC 1.1.1.100
   3-oxo-cis-palm-9-eoyl-[acyl-carrier protein] + H+ + NADPH → (R)-3-hydroxy-cis-palm-9-eoyl-[acyl-carrier protein] + NADP+  (cytosol)
   Genes: CT3_RS11755 [WP_066532637_1] or CT3_RS12975 [WP_066533163_1] or phbB [WP_066534281_1] or CT3_RS08710 [WP_066534871_1] or fabG [WP_066537156_1] or CT3_RS02790 [WP_066540093_1]

37. 3-hydroxyacyl-[acyl-carrier-protein] dehydratase (n-C16:1), EC 4.2.1.61
   (R)-3-hydroxy-cis-palm-9-eoyl-[acyl-carrier protein] → H2O + Trans-3-cis-9-palmitoleoyl-[acyl-carrier protein]  (cytosol)
   Genes: fabZ [WP_003053425_1] or fabA [WP_066540995_1]

38. Enoyl-[acyl-carrier-protein] reductase (NADH) (n-C16:1), EC 1.3.1.9
   H+ + NADH + Trans-3-cis-9-palmitoleoyl-[acyl-carrier protein] → Cis-hexadec-9-enoyl-[acyl-carrier protein] (n-C16:1) + NAD+  (cytosol)
   Genes: CT3_RS09285 [WP_066534583_1] or fabI [WP_066535028_1] or fabI [WP_066541127_1]

39. 3-oxoacyl-[acyl-carrier-protein] synthase (n-C18:1), EC 2.3.1.179
   H+ + Cis-hexadec-9-enoyl-[acyl-carrier protein] (n-C16:1) + Malonyl-[acyl-carrier protein] → 3-oxo-cis-vacc-11-enoyl-[acyl-carrier protein] + Acyl carrier protein + CO2  (cytosol)
   Genes: fabF [WP_066537146_1] or CT3_RS17300 [WP_066537162_1] or fabB [WP_066540994_1]

40. 3-oxoacyl-[acyl-carrier-protein] reductase (n-C18:1), EC 1.1.1.100
   3-oxo-cis-vacc-11-enoyl-[acyl-carrier protein] + H+ + NADPH → (R)-3-hydroxy-cis-vacc-11-enoyl-[acyl-carrier protein] + NADP+  (cytosol)
   Genes: CT3_RS11755 [WP_066532637_1] or CT3_RS12975 [WP_066533163_1] or phbB [WP_066534281_1] or CT3_RS08710 [WP_066534871_1] or fabG [WP_066537156_1] or CT3_RS02790 [WP_066540093_1]

41. 3-hydroxyacyl-[acyl-carrier-protein] dehydratase (n-C18:1), EC 4.2.1.61
   (R)-3-hydroxy-cis-vacc-11-enoyl-[acyl-carrier protein] → H2O + Trans-3-cis-11-vacceoyl-[acyl-carrier protein]  (cytosol)
   Genes: fabZ [WP_003053425_1] or fabA [WP_066540995_1]

42. Enoyl-[acyl-carrier-protein] reductase (NADH) (n-C18:1), EC 1.3.1.9
   H+ + NADH + Trans-3-cis-11-vacceoyl-[acyl-carrier protein] → NAD+ + Cis-octadec-11-enoyl-[acyl-carrier protein] (n-C18:1)  (cytosol)
   Genes: CT3_RS09285 [WP_066534583_1] or fabI [WP_066535028_1] or fabI [WP_066541127_1]

43. Enoyl-[acyl-carrier-protein] reductase (NADPH) (n-C18:1), EC 1.3.1.10
   H+ + NADPH + Trans-3-cis-11-vacceoyl-[acyl-carrier protein] → NADP+ + Cis-octadec-11-enoyl-[acyl-carrier protein] (n-C18:1)  (cytosol)
   Genes: fabI [WP_066535028_1] or fabI [WP_066541127_1]

44. Acyl-[acyl-carrier-protein] synthetase  (n-C16:0), EC 6.2.1.20
   Acyl carrier protein + ATP + Hexadecanoate (n-C16:0) → AMP + Palmitoyl-ACP (n-C16:0ACP) + Diphosphate  (cytosol)
   Genes: CT3_RS01865 [WP_066541661_1]

45. Acyl-[acyl-carrier-protein] synthetase  (n-C16:1)
   Acyl carrier protein + ATP + Hexadecenoate (n-C16:1) → AMP + Cis-hexadec-9-enoyl-[acyl-carrier protein] (n-C16:1) + Diphosphate  (cytosol)
   Genes: CT3_RS01865 [WP_066541661_1]

46. Acyl-[acyl-carrier-protein] synthetase  (n-C18:1)
   Acyl carrier protein + ATP + Octadecenoate (n-C18:1) → AMP + Cis-octadec-11-enoyl-[acyl-carrier protein] (n-C18:1) + Diphosphate  (cytosol)
   Genes: CT3_RS01865 [WP_066541661_1]

47. Acyl-[acyl-carrier-protein] synthetase  (n-C18:0), EC 6.2.1.20
   Acyl carrier protein + ATP + Octadecanoate (n-C18:0) → AMP + Octadecanoyl-ACP (n-C18:0ACP) + Diphosphate  (cytosol)
   Genes: CT3_RS01865 [WP_066541661_1]

48. Acyl-[acyl-carrier-protein] synthetase  (n-C12:0), EC 6.2.1.
   Acyl carrier protein + ATP + Dodecanoate (n-C12:0) → AMP + Dodecanoyl-ACP (n-C12:0ACP) + Diphosphate  (cytosol)
   Genes: CT3_RS01865 [WP_066541661_1]

49. Acyl-[acyl-carrier-protein] synthetase  (n-C10:0), EC 6.2.1.20
   Acyl carrier protein + ATP + Decanoate (n-C10:0) → AMP + Decanoyl-ACP (n-C10:0ACP) + Diphosphate  (cytosol)
   Genes: CT3_RS01865 [WP_066541661_1]

50. Acyl-[acyl-carrier-protein] synthetase  (n-C8:0), EC 6.2.1.
   Acyl carrier protein + ATP + Octanoate (n-C8:0) → AMP + Octanoyl-ACP (n-C8:0ACP) + Diphosphate  (cytosol)
   Genes: CT3_RS01865 [WP_066541661_1]

51. Enoyl-[acyl-carrier-protein] reductase (NADPH) (n-C16:1), EC 1.3.1.10
   H+ + NADPH + Trans-3-cis-9-palmitoleoyl-[acyl-carrier protein] → Cis-hexadec-9-enoyl-[acyl-carrier protein] (n-C16:1) + NADP+  (cytosol)
   Genes: fabI [WP_066535028_1] or fabI [WP_066541127_1]

52. Enoyl-[acyl-carrier-protein] reductase (NADPH) (n-C16:0), EC 1.3.1.10
   H+ + NADPH + Trans-Hexadec-2-enoyl-[acyl-carrier protein] → NADP+ + Palmitoyl-ACP (n-C16:0ACP)  (cytosol)
   Genes: fabI [WP_066535028_1] or fabI [WP_066541127_1]

53. Enoyl-[acyl-carrier-protein] reductase (NADPH) (n-C14:0), EC 2.3.1.86
   H+ + NADPH + Trans-Tetradec-2-enoyl-[acyl-carrier protein] → Myristoyl-ACP (n-C14:0ACP) + NADP+  (cytosol)
   Genes: fabI [WP_066535028_1] or fabI [WP_066541127_1]

54. Enoyl-[acyl-carrier-protein] reductase (NADPH) (n-C12:0), EC 2.3.1.86
   H+ + NADPH + Trans-Dodec-2-enoyl-[acyl-carrier protein] → Dodecanoyl-ACP (n-C12:0ACP) + NADP+  (cytosol)
   Genes: fabI [WP_066535028_1] or fabI [WP_066541127_1]

55. Enoyl-[acyl-carrier-protein] reductase (NADPH) (n-C10:0), EC 2.3.1.86
   H+ + NADPH + Trans-Dec-2-enoyl-[acyl-carrier protein] → Decanoyl-ACP (n-C10:0ACP) + NADP+  (cytosol)
   Genes: fabI [WP_066535028_1] or fabI [WP_066541127_1]

56. Trans-2-decenoyl-ACP isomerase
   Trans-Dec-2-enoyl-[acyl-carrier protein] ⇌ Cis-dec-3-enoyl-[acyl-carrier protein] (n-C10:1)  (cytosol)
   Genes: fabA [WP_066540995_1]

57. 3-oxoacyl-[acyl-carrier-protein] synthase (n-C12:1), EC 2.3.1.41
   Cis-dec-3-enoyl-[acyl-carrier protein] (n-C10:1) + H+ + Malonyl-[acyl-carrier protein] → 3-oxo-cis-dodec-5-enoyl-[acyl-carrier protein] + Acyl carrier protein + CO2  (cytosol)
   Genes: fabF [WP_066537146_1] or CT3_RS17300 [WP_066537162_1] or fabB [WP_066540994_1]

58. 3-oxoacyl-[acyl-carrier-protein] reductase (n-C12:1), EC 1.1.1.100
   3-oxo-cis-dodec-5-enoyl-[acyl-carrier protein] + H+ + NADPH → (R)-3-hydroxy-cis-dodec-5-enoyl-[acyl-carrier protein] + NADP+  (cytosol)
   Genes: CT3_RS11755 [WP_066532637_1] or CT3_RS12975 [WP_066533163_1] or phbB [WP_066534281_1] or CT3_RS08710 [WP_066534871_1] or fabG [WP_066537156_1] or CT3_RS02790 [WP_066540093_1]

59. 3-hydroxyacyl-[acyl-carrier-protein] dehydratase (n-C12:1), EC 4.2.1.61
   (R)-3-hydroxy-cis-dodec-5-enoyl-[acyl-carrier protein] → H2O + Trans-3-cis-5-dodecenoyl-[acyl-carrier protein]  (cytosol)
   Genes: fabZ [WP_003053425_1] or fabA [WP_066540995_1]

60. Enoyl-[acyl-carrier-protein] reductase (NADH) (n-C12:1), EC 1.3.1.9
   H+ + NADH + Trans-3-cis-5-dodecenoyl-[acyl-carrier protein] → Cis-dodec-5-enoyl-[acyl-carrier protein] (n-C12:1) + NAD+  (cytosol)
   Genes: CT3_RS09285 [WP_066534583_1] or fabI [WP_066535028_1] or fabI [WP_066541127_1]

61. 3-oxoacyl-[acyl-carrier-protein] synthase (n-C14:1), EC 2.3.1.41
   Cis-dodec-5-enoyl-[acyl-carrier protein] (n-C12:1) + H+ + Malonyl-[acyl-carrier protein] → 3-oxo-cis-myristol-7-eoyl-[acyl-carrier protein] + Acyl carrier protein + CO2  (cytosol)
   Genes: fabF [WP_066537146_1] or CT3_RS17300 [WP_066537162_1] or fabB [WP_066540994_1]

62. 3-oxoacyl-[acyl-carrier-protein] reductase (n-C14:1), EC 1.1.1.100
   3-oxo-cis-myristol-7-eoyl-[acyl-carrier protein] + H+ + NADPH → (R)-3-hydroxy-cis-myristol-7-eoyl-[acyl-carrier protein] + NADP+  (cytosol)
   Genes: CT3_RS11755 [WP_066532637_1] or CT3_RS12975 [WP_066533163_1] or phbB [WP_066534281_1] or CT3_RS08710 [WP_066534871_1] or fabG [WP_066537156_1] or CT3_RS02790 [WP_066540093_1]

63. 3-hydroxyacyl-[acyl-carrier-protein] dehydratase (n-C14:1), EC 4.2.1.61
   (R)-3-hydroxy-cis-myristol-7-eoyl-[acyl-carrier protein] → H2O + Trans-3-cis-7-myristoleoyl-[acyl-carrier protein]  (cytosol)
   Genes: fabZ [WP_003053425_1] or fabA [WP_066540995_1]

64. Enoyl-[acyl-carrier-protein] reductase (NADH) (n-C14:1), EC 1.3.1.9
   H+ + NADH + Trans-3-cis-7-myristoleoyl-[acyl-carrier protein] → NAD+ + Cis-tetradec-7-enoyl-[acyl-carrier protein] (n-C14:1)  (cytosol)
   Genes: CT3_RS09285 [WP_066534583_1] or fabI [WP_066535028_1] or fabI [WP_066541127_1]

65. Enoyl-[acyl-carrier-protein] reductase (NADPH) (n-C14:1), EC 1.3.1.10
   H+ + NADPH + Trans-3-cis-7-myristoleoyl-[acyl-carrier protein] → NADP+ + Cis-tetradec-7-enoyl-[acyl-carrier protein] (n-C14:1)  (cytosol)
   Genes: fabI [WP_066535028_1] or fabI [WP_066541127_1]

66. Enoyl-[acyl-carrier-protein] reductase (NADPH) (n-C12:1), EC 1.3.1.10
   H+ + NADPH + Trans-3-cis-5-dodecenoyl-[acyl-carrier protein] → Cis-dodec-5-enoyl-[acyl-carrier protein] (n-C12:1) + NADP+  (cytosol)
   Genes: fabI [WP_066535028_1] or fabI [WP_066541127_1]

67. Enoyl-[acyl-carrier-protein] reductase (NADPH) (n-C8:0), EC 2.3.1.86
   H+ + NADPH + Trans-Oct-2-enoyl-[acyl-carrier protein] → NADP+ + Octanoyl-ACP (n-C8:0ACP)  (cytosol)
   Genes: fabI [WP_066535028_1] or fabI [WP_066541127_1]

68. Enoyl-[acyl-carrier-protein] reductase (NADPH) (n-C6:0), EC 2.3.1.86
   H+ + NADPH + Trans-Hex-2-enoyl-[acyl-carrier protein] → Hexanoyl-ACP (n-C6:0ACP) + NADP+  (cytosol)
   Genes: fabI [WP_066535028_1] or fabI [WP_066541127_1]

69. Enoyl-[acyl-carrier-protein] reductase (NADPH) (n-C4:0), EC 2.3.1.86
   But-2-enoyl-[acyl-carrier protein] + H+ + NADPH → Butyryl-ACP (n-C4:0ACP) + NADP+  (cytosol)
   Genes: fabI [WP_066535028_1] or fabI [WP_066541127_1]

70. D-alanine-D-alanine ligase (reversible), EC 6.3.2.4
   2 D-Alanine + ATP ⇌ ADP + D-Alanyl-D-alanine + H+ + Phosphate  (cytosol)
   Genes: WP_066537768.1

71. UDP-N-acetylmuramoyl-L-alanyl-D-glutamyl-meso-2,6-diaminopimeloyl-D-alanyl-D-alanine synthetase, EC 6.3.2.10
   D-Alanyl-D-alanine + ATP + UDP-N-acetylmuramoyl-L-alanyl-D-gamma-glutamyl-meso-2,6-diaminopimelate → ADP + H+ + Phosphate + UDP-N-acetylmuramoyl-L-alanyl-D-glutamyl-meso-2,6-diaminopimeloyl-D-alanyl-D-alanine  (cytosol)
   Genes: CT3_RS17965 [WP_066537785_1]

72. Phospho-N-acetylmuramoyl-pentapeptide-transferase (meso-2,6-diaminopimelate), EC 2.7.8.13
   Undecaprenyl phosphate + UDP-N-acetylmuramoyl-L-alanyl-D-glutamyl-meso-2,6-diaminopimeloyl-D-alanyl-D-alanine → Undecaprenyl-diphospho-N-acetylmuramoyl-L-alanyl-D-glutamyl-meso-2,6-diaminopimeloyl-D-alanyl-D-alanine + UMP  (cytosol)
   Genes: mraY [WP_066537782_1]

73. UDP-N-acetylglucosamine-N-acetylmuramyl-(pentapeptide)pyrophosphoryl-undecaprenol N-acetylglucosamine transferase, EC 2.4.1.227
   UDP-N-acetyl-D-glucosamine + Undecaprenyl-diphospho-N-acetylmuramoyl-L-alanyl-D-glutamyl-meso-2,6-diaminopimeloyl-D-alanyl-D-alanine → H+ + Undecaprenyl-diphospho-N-acetylmuramoyl-(N-acetylglucosamine)-L-ala-D-glu-meso-2,6-diaminopimeloyl-D-ala-D-ala + UDP  (cytosol)
   Genes: WP_066537775.1

74. Ethanolamine ammonia-lyase, EC 4.3.1.7
   Ethanolamine → Acetaldehyde + Ammonium  (cytosol)

75. Fatty-acid-CoA ligase (decanoate transport via vectoral Co-A coupling)
   ATP [cytosol] + CoA [cytosol] + Decanoate (n-C10:0) [periplasm] + H+ [periplasm] → AMP [cytosol] + Decanoyl-CoA (n-C10:0CoA) [cytosol] + H+ [cytosol] + Diphosphate [cytosol]
   Genes: CT3_RS11945 [WP_066532761_1] or CT3_RS20320 [WP_066538383_1] or aliA [WP_066538693_1] or CT3_RS02500 [WP_066539952_1]

76. Fatty-acid-CoA thioesterase (decanoate), EC 3.1.2.2
   Decanoyl-CoA (n-C10:0CoA) + H2O → CoA + Decanoate (n-C10:0) + H+  (cytosol)

77. Fatty-acid-CoA ligase (dodecanoate transport via vectoral Co-A coupling)
   ATP [cytosol] + CoA [cytosol] + Dodecanoate (n-C12:0) [periplasm] + H+ [periplasm] → AMP [cytosol] + Dodecanoyl-CoA (n-C12:0CoA) [cytosol] + H+ [cytosol] + Diphosphate [cytosol]
   Genes: CT3_RS11945 [WP_066532761_1] or CT3_RS20320 [WP_066538383_1] or aliA [WP_066538693_1] or CT3_RS02500 [WP_066539952_1]

78. Fatty-acid-CoA ligase (tetradecanoate transport via vectoral Co-A coupling)
   ATP [cytosol] + CoA [cytosol] + H+ [periplasm] + Tetradecanoate (n-C14:0) [periplasm] → AMP [cytosol] + H+ [cytosol] + Diphosphate [cytosol] + Tetradecanoyl-CoA (n-C14:0CoA) [cytosol]
   Genes: CT3_RS11945 [WP_066532761_1] or CT3_RS20320 [WP_066538383_1] or aliA [WP_066538693_1] or CT3_RS02500 [WP_066539952_1]

79. Fatty-acid-CoA thioesterase (tetradecanoate), EC 3.1.2.2
   H2O + Tetradecanoyl-CoA (n-C14:0CoA) → CoA + H+ + Tetradecanoate (n-C14:0)  (cytosol)
   Genes: CT3_RS15820 [WP_066536347_1]

80. Fatty-acid-CoA ligase (tetradecenoate transport via vectoral Co-A coupling)
   ATP [cytosol] + CoA [cytosol] + H+ [periplasm] + Tetradecenoate (n-C14:1) [periplasm] → AMP [cytosol] + H+ [cytosol] + Diphosphate [cytosol] + Tetradecenoyl-CoA (n-C14:1CoA) [cytosol]
   Genes: CT3_RS11945 [WP_066532761_1] or CT3_RS20320 [WP_066538383_1] or aliA [WP_066538693_1] or CT3_RS02500 [WP_066539952_1]

81. Fatty-acid-CoA ligase (hexadecanoate transport via vectoral Co-A coupling)
   ATP [cytosol] + CoA [cytosol] + H+ [periplasm] + Hexadecanoate (n-C16:0) [periplasm] → AMP [cytosol] + H+ [cytosol] + Palmitoyl-CoA (n-C16:0CoA) [cytosol] + Diphosphate [cytosol]
   Genes: CT3_RS11945 [WP_066532761_1] or CT3_RS20320 [WP_066538383_1] or aliA [WP_066538693_1] or CT3_RS02500 [WP_066539952_1]

82. Fatty-acid-CoA thioesterase (hexadecanoate), EC 3.1.2.22
   H2O + Palmitoyl-CoA (n-C16:0CoA) → CoA + H+ + Hexadecanoate (n-C16:0)  (cytosol)
   Genes: CT3_RS15820 [WP_066536347_1]

83. Fatty-acid-CoA ligase (hexadecenoate transport via vectoral Co-A coupling)
   ATP [cytosol] + CoA [cytosol] + H+ [periplasm] + Hexadecenoate (n-C16:1) [periplasm] → AMP [cytosol] + H+ [cytosol] + Hexadecenoyl-CoA (n-C16:1CoA) [cytosol] + Diphosphate [cytosol]
   Genes: CT3_RS11945 [WP_066532761_1] or CT3_RS20320 [WP_066538383_1] or aliA [WP_066538693_1] or CT3_RS02500 [WP_066539952_1]

84. Fatty-acid-CoA thioesterase (hexadecenoate)
   H2O + Hexadecenoyl-CoA (n-C16:1CoA) → CoA + H+ + Hexadecenoate (n-C16:1)  (cytosol)
   Genes: CT3_RS15820 [WP_066536347_1]

85. Fatty-acid-CoA ligase (octadecanoate transport via vectoral Co-A coupling)
   ATP [cytosol] + CoA [cytosol] + H+ [periplasm] + Octadecanoate (n-C18:0) [periplasm] → AMP [cytosol] + H+ [cytosol] + Diphosphate [cytosol] + Stearoyl-CoA (n-C18:0CoA) [cytosol]
   Genes: CT3_RS11945 [WP_066532761_1] or CT3_RS20320 [WP_066538383_1] or aliA [WP_066538693_1] or CT3_RS02500 [WP_066539952_1]

86. Fatty-acid-CoA ligase (octadecenoate transport via vectoral Co-A coupling)
   ATP [cytosol] + CoA [cytosol] + H+ [periplasm] + Octadecenoate (n-C18:1) [periplasm] → AMP [cytosol] + H+ [cytosol] + Octadecenoyl-CoA (n-C18:1CoA) [cytosol] + Diphosphate [cytosol]
   Genes: CT3_RS11945 [WP_066532761_1] or CT3_RS20320 [WP_066538383_1] or aliA [WP_066538693_1] or CT3_RS02500 [WP_066539952_1]

87. Fatty-acid-CoA ligase (hexanoate transport via vectoral Co-A coupling)
   ATP [cytosol] + CoA [cytosol] + H+ [periplasm] + Hexanoate (n-C6:0) [periplasm] → AMP [cytosol] + H+ [cytosol] + Hexanoyl-CoA (n-C6:0CoA) [cytosol] + Diphosphate [cytosol]
   Genes: CT3_RS11945 [WP_066532761_1] or CT3_RS20320 [WP_066538383_1] or aliA [WP_066538693_1] or CT3_RS02500 [WP_066539952_1]

88. Fatty-acid-CoA ligase (octanoate transport via vectoral Co-A coupling)
   ATP [cytosol] + CoA [cytosol] + H+ [periplasm] + Octanoate (n-C8:0) [periplasm] → AMP [cytosol] + H+ [cytosol] + Octanoyl-CoA (n-C8:0CoA) [cytosol] + Diphosphate [cytosol]
   Genes: CT3_RS11945 [WP_066532761_1] or CT3_RS20320 [WP_066538383_1] or aliA [WP_066538693_1] or CT3_RS02500 [WP_066539952_1]

89. Fatty-acid-CoA thioesterase (octanoate)
   H2O + Octanoyl-CoA (n-C8:0CoA) → CoA + H+ + Octanoate (n-C8:0)  (cytosol)

90. Glucosamine-1-phosphate N-acetyltransferase, EC 2.3.1.157
   Acetyl-CoA + D-Glucosamine 1-phosphate → N-Acetyl-D-glucosamine 1-phosphate + CoA + H+  (cytosol)
   Genes: glmU [WP_066540071_1]

91. UDP-N-acetylglucosamine diphosphorylase, EC 2.7.7.23
   N-Acetyl-D-glucosamine 1-phosphate + H+ + UTP → Diphosphate + UDP-N-acetyl-D-glucosamine  (cytosol)
   Genes: glmU [WP_066540071_1]

92. UDP-N-acetylglucosamine 1-carboxyvinyltransferase, EC 2.5.1.7
   Phosphoenolpyruvate + UDP-N-acetyl-D-glucosamine → Phosphate + UDP-N-acetyl-3-O-(1-carboxyvinyl)-D-glucosamine  (cytosol)
   Genes: murA [WP_066540385_1]

93. UDP-N-acetylenolpyruvoylglucosamine reductase, EC 1.3.1.98
   H+ + NADPH + UDP-N-acetyl-3-O-(1-carboxyvinyl)-D-glucosamine → NADP+ + UDP-N-acetylmuramate  (cytosol)
   Genes: murB [WP_066533413_1]

94. UDP-N-acetylmuramoyl-L-alanine synthetase, EC 6.3.2.8
   L-Alanine + ATP + UDP-N-acetylmuramate → ADP + H+ + Phosphate + UDP-N-acetylmuramoyl-L-alanine  (cytosol)
   Genes: murC [WP_066537770_1]

95. UDP-N-acetylmuramoyl-L-alanyl-D-glutamate synthetase, EC 6.3.2.9
   ATP + D-Glutamate + UDP-N-acetylmuramoyl-L-alanine → ADP + H+ + Phosphate + UDP-N-acetylmuramoyl-L-alanyl-D-glutamate  (cytosol)
   Genes: murD [WP_083520461_1]

96. UDP-N-acetylmuramoyl-L-alanyl-D-glutamyl-meso-2,6-diaminopimelate synthetase, EC 6.3.2.13
   Meso-2,6-Diaminoheptanedioate + ATP + UDP-N-acetylmuramoyl-L-alanyl-D-glutamate → ADP + H+ + Phosphate + UDP-N-acetylmuramoyl-L-alanyl-D-gamma-glutamyl-meso-2,6-diaminopimelate  (cytosol)
   Genes: CT3_RS17970 [WP_066537788_1]

97. Alpha-D-glucose cytidylyltransferase, EC 2.7.7.33
   CTP + D-Glucose 1-phosphate + H+ ⇌ Diphosphate + CDP-glucose  (cytosol)

98. CDP glucose 4 6 dehydratase, EC 4.2.1.45
   CDP-glucose → H2O + CDP-4-dehydro-6-deoxy-D-glucose  (cytosol)

99. CDP 4 dehydro 6 deoxyglucose reductase
   H+ + NADH + CDP-4-dehydro-6-deoxy-D-glucose → H2O + NAD+ + CDP-4-dehydro-3-6-dideoxy-D-glucose  (cytosol)

100. CDP abequose synthase
   H+ + NADH + CDP-4-dehydro-3-6-dideoxy-D-glucose → NAD+ + CDP-abequose  (cytosol)

101. Glucose-1-phosphate thymidylyltransferase, EC 2.7.7.24
   DTTP + D-Glucose 1-phosphate + H+ → DTDPglucose + Diphosphate  (cytosol)
   Genes: rfbA [WP_066540969_1]

102. DTDPglucose 4,6-dehydratase, EC 4.2.1.46
   DTDPglucose → DTDP-4-dehydro-6-deoxy-D-glucose + H2O  (cytosol)
   Genes: rfbB [WP_066540971_1]

103. DTDP-4-dehydrorhamnose 3,5-epimerase, EC 5.1.3.13
   DTDP-4-dehydro-6-deoxy-D-glucose → DTDP-4-dehydro-6-deoxy-L-mannose  (cytosol)
   Genes: rfbC [WP_066540968_1]

104. DTDP-4-dehydrorhamnose reductase, EC 1.1.1.133
   DTDP-4-dehydro-6-deoxy-L-mannose + H+ + NADPH → DTDP-L-rhamnose + NADP+  (cytosol)
   Genes: rfbD [WP_066540970_1]

105. UTP-glucose-1-phosphate uridylyltransferase (irreversible), EC 2.7.7.9
   D-Glucose 1-phosphate + H+ + UTP → Diphosphate + UDPglucose  (cytosol)
   Genes: galU [WP_066540680_1]

106. Glutamine-fructose-6-phosphate transaminase, EC 2.6.1.16
   D-Fructose 6-phosphate + L-Glutamine → D-Glucosamine 6-phosphate + L-Glutamate  (cytosol)
   Genes: glmS [WP_066540078_1]

107. Phosphoglucosamine mutase, EC 5.4.2.10
   D-Glucosamine 1-phosphate ⇌ D-Glucosamine 6-phosphate  (cytosol)
   Genes: glmM [WP_066535872_1]

108. Glutamate racemase, EC 5.1.1.3
   D-Glutamate ⇌ L-Glutamate  (cytosol)
   Genes: murI [WP_066535604_1]

109. Myo-inositol 1-phosphatase, EC 3.1.3.25
   H2O + 1D-myo-Inositol 1-phosphate → Myo-Inositol + Phosphate  (cytosol)
   Genes: CT3_RS05805 [WP_066539222_1]

110. O-antigen Acetyl-Transferase
   Acetyl-CoA + Undecaprenyl diphosphate galactose-rhamnose-mannose-abequose → CoA + Undecaprenyl diphosphate galactose-rhamnose-mannose-abequose-acetyl  (cytosol)

111. Undecaprenyl-diphosphatase
   H2O + Undecaprenyl diphosphate → H+ + Phosphate + Undecaprenyl phosphate  (cytosol)
   Genes: CT3_RS00040 [WP_066538459_1]

Genes: fabZ, fabA, CT3_RS11755, CT3_RS12975, phbB, CT3_RS08710, fabG, CT3_RS02790, fabF, CT3_RS17300, fabB, CT3_RS01865, WP_066537768.1, CT3_RS09285, fabI, CT3_RS15820, CT3_RS11945, CT3_RS20320, aliA, CT3_RS02500, glmU, rfbA, galU, glmS, murI, CT3_RS05805, mraY, glmM, rfbC, rfbD, rfbB, CT3_RS17970, murA, WP_066537775.1, murD, murC, murB, CT3_RS00040, CT3_RS17965

Subsystem: Cell Envelope Biosynthesis